# Cardiolipin Biosynthesis CL(18:4(6Z,9Z,12Z,15Z)/18:2(9Z,12Z)/14:0/14:0) (SMP0660410)

Organism: Rattus norvegicus
Category: Metabolite Pathway / Metabolic
Propagated by homology from SMP0219826

## Summary
Cardiolipin (CL) is an important component of the inner mitochondrial membrane where it constitutes about 20% of the total lipid composition. It is essential for the optimal function of numerous enzymes that are involved in mitochondrial energy metabolism (Wikipedia). Cardiolipin biosynthesis occurs mainly in the mitochondria, but there also exists an alternative synthesis route for CDP-diacylglycerol that takes place in the endoplasmic reticulum. This second route may supplement this pathway. All membrane-localized enzymes are coloured dark green in the image. First, dihydroxyacetone phosphate (or glycerone phosphate) from glycolysis is used by the cytosolic enzyme glycerol-3-phosphate dehydrogenase [NAD(+)] to synthesize sn-glycerol 3-phosphate. Second, the mitochondrial outer membrane enzyme glycerol-3-phosphate acyltransferase esterifies an acyl-group to the sn-1 position of sn-glycerol 3-phosphate to form 1-acyl-sn-glycerol 3-phosphate (lysophosphatidic acid or LPA). Third, the enzyme 1-acyl-sn-glycerol-3-phosphate acyltransferase converts LPA into phosphatidic acid (PA or 1,2-diacyl-sn-glycerol 3-phosphate) by esterifying an acyl-group to the sn-2 position of the glycerol backbone. PA is then transferred to the inner mitochondrial membrane to continue cardiolipin synthesis. Fourth, magnesium-dependent phosphatidate cytidylyltransferase catalyzes the conversion of PA into CDP-diacylglycerol. Fifth, CDP-diacylglycerol--glycerol-3-phosphate 3-phosphatidyltransferase synthesizes phosphatidylglycerophosphate (PGP). Sixth, phosphatidylglycerophosphatase and protein-tyrosine phosphatase dephosphorylates PGP to form phosphatidylglycerol (PG). Last, cardiolipin synthase catalyzes the synthesis of cardiolipin by transferring a phosphatidyl group from a second CDP-diacylglycerol to PG. It requires a divalent metal cation cofactor.

## References
PMID 15057822, PMID 22673903, PMID 15489334, PMID 15632090